C5-Branched dibasic acid metabolism in Desulfomonile tiedjei (strain ATCC 49306 / DSM 6799 / DCB-1)
Subsystem of Path2Models BMID000000142679, a genome-scale metabolic model of Desulfomonile tiedjei (strain ATCC 49306 / DSM 6799 / DCB-1). It holds 7 reactions and 10 genes.
The model assigns no subsystems; reactions are grouped by the KEGG pathway of their KEGG reaction, so a group may be only a fragment of its pathway. Arrows are two-way because the pipeline did not curate directions.

reaction | equation | compartment | EC | gene rule | PMID
MNXR15483_i: R03898 | H2O + citraconate(2-) <-> D-erythro-3-methylmalate(2-) | intracellular | 4.2.1.35 | Desti_0522 or Desti_0547 | -
MNXR14719_i: (2R,3S)-3-methylmalate:NAD+ oxidoreductase | NADH(2-) + CO(2) + 2-oxobutanoate <-> D-erythro-3-methylmalate(2-) + NAD(+) | intracellular | 1.1.1.85, 1.1.1.n5 | Desti_4150 | -
MNXR7636_i: (R)-2-Methylmalate hydro-lyase | H2O + citraconate(2-) <-> D-citramalate(2-) | intracellular | 4.2.1.35 | Desti_0522 or Desti_0547 | -
MNXR392_i: pyruvate:pyruvate acetaldehydetransferase (decarboxylating) | H(+) + 2 pyruvate <-> CO(2) + 2-acetyllactate | intracellular | 2.2.1.6, 4.1.3.18 | Desti_0050 or Desti_0051 or Desti_4903 | -
MNXR391_i: 2-Acetolactate carboxy-lyase | H(+) + 2-acetyllactate <-> CO(2) + (R)-acetoin | intracellular | 4.1.1.5 | Desti_4228 | -
MNXR7097_i: 4-hydroxy-4-methyl-2-oxoglutarate pyruvate-lyase (pyruvate-forming) | 2 pyruvate <-> 4-hydroxy-4-methyl-2-oxoglutarate(2-) | intracellular | 4.1.3.17 | Desti_3247 | -
MNXR3139_i: Itaconate:CoA ligase (ADP-forming) | CoA + itaconate(2-) + ATP <-> itaconyl-CoA(5-) + ADP + phosphate | intracellular | 6.2.1.5 | Desti_4047 or Desti_4048 | -

Genes: Desti_0522, Desti_0547, Desti_4150, Desti_0050, Desti_0051, Desti_4903, Desti_3247, Desti_4228, Desti_4047, Desti_4048